One subsystem of RA5 (SystemsBioinformatics/pub-data), a genome-scale metabolic model of Pseudomonas putida KT2440: 13 reactions and 18 genes.

reaction | equation | compartment | EC | gene rule | PMID
salicylaldehyde:NAD+ oxidoreductase | H2O + NAD+ + Salicylaldehyde ⇌ NADH + H+ + Salicylate | system | 1.2.1.65, 1.2.1.- | PP_3357 | -
salicylate,NADH:oxygen oxidoreductase (5-hydroxylating) | NADH + Oxygen + H+ + Salicylate ⇌ H2O + NAD+ + 2,5-Dihydroxybenzoate | system | 1.14.13.172 | PP_0899 | -
salicylate,NADPH:oxygen oxidoreductase (5-hydroxylating) | NADPH + Oxygen + H+ + Salicylate ⇌ H2O + NADP+ + 2,5-Dihydroxybenzoate | system | 1.14.13.172 | PP_0899 | -
naphthalene,NADH:oxygen oxidoreductase (1,2-hydroxylating) | NADH + Oxygen + H+ + Naphthalene ⇌ NAD+ + cis-1,2-Dihydronaphthalene-1,2-diol | system | 1.14.12.12 | PP_0899 | -
2-hydroxy-2H-chromene-2-carboxylate---(3E)-4-(2-hydroxyphenyl)-2-oxobut-3-enoate isomerase | trans-o-Hydroxybenzylidenepyruvate ⇌ 2-Hydroxychromene-2-carboxylate | system | 5.99.1.4 | PP_2882 | -
naphthalene,NADH:oxygen oxidoreductase (1,2-hydroxylating) | NADH + Oxygen + H+ + 1-Methylnaphthalene ⇌ NAD+ + cis-1,2-Dihydroxy-1,2-dihydro-8-methylnaphthalene | system | 1.14.12.12 | PP_0899 | -
salicylate,NADH:oxygen oxidoreductase (1-hydroxylating,decarboxylating) | NADH + Oxygen + H+ + 3-Methylsalicylate ⇌ H2O + NAD+ + CO2 + 2,3-Dihydroxytoluene | system | 1.14.13.1 | PP_3199 | -
1-hydroxymethylnaphthalene:NAD+ oxidoreductase | NAD+ + 1-Hydroxymethylnaphthalene ⇌ NADH + H+ + 1-Naphthaldehyde | system | 1.1.1.1 | PP_1616 or PP_3839 or PP_5210 or PP_2988 or PP_4760 or PP_2962 or PP_0072 or PP_2426 or PP_1720 or PP_2953 or PP_3606 or PP_2803 or PP_2682 or PP_2049 | -
(2-naphthyl)methanol:NAD+ oxidoreductase | NAD+ + (2-Naphthyl)methanol ⇌ NADH + H+ + 2-Naphthaldehyde | system | 1.1.1.1 | PP_1616 or PP_3839 or PP_5210 or PP_2988 or PP_4760 or PP_2962 or PP_0072 or PP_2426 or PP_1720 or PP_2953 or PP_3606 or PP_2803 or PP_2682 or PP_2049 | -
naphthalene,NADH:oxygen oxidoreductase (1,2-hydroxylating) | NADH + Oxygen + H+ + (2-Naphthyl)methanol ⇌ NAD+ + cis-1,2-Dihydroxy-1,2-dihydro-7-hydroxymethylnaphthalene | system | 1.14.12.12 | PP_0899 | -
salicylate,NADH:oxygen oxidoreductase (1-hydroxylating,decarboxylating) | NADH + Oxygen + H+ + 4-Hydroxymethylsalicylate ⇌ H2O + NAD+ + CO2 + 4-Hydroxymethylcatechol | system | 1.14.13.1 | PP_3199 | -
naphthalene,NADH:oxygen oxidoreductase (1,2-hydroxylating) | NADH + Oxygen + H+ + 2-Methylnaphthalene ⇌ NAD+ + cis-1,2-Dihydroxy-1,2-dihydro-7-methylnaphthalene | system | 1.14.12.12 | PP_0899 | -
salicylate,NADH:oxygen oxidoreductase (1-hydroxylating,decarboxylating) | NADH + Oxygen + H+ + 4-Methylsalicylate ⇌ H2O + NAD+ + CO2 + 4-Methylcatechol | system | 1.14.13.1 | PP_3199 | -

Subsystem: Naphthalene degradation